One subsystem of Acinetobacter baumannii AYE_GCF_000069245.1.seed (wupeng1998/PEAR), a genome-scale metabolic model of Acinetobacter baumannii AYE: 25 reactions and 18 genes.
The model file names no subsystems; reactions are grouped by the subsystem or pathway that their identifiers have in BiGG, VMH, KEGG or MetaCyc, so a group may be only a fragment of its pathway.

reaction | equation | compartment | EC | gene rule | PMID
Uroporphyrinogen I carboxy-lyase | 4 H+ + UroporphyrinogenI => 4 CO2 + CoproporphyrinogenI | cytosol | 4.1.1.37 | hemE | -
ATP:cob(I)yrinic acid-a,c-diamide Cobeta-adenosyltransferase | ATP + H+ + Cob(I)yrinate diamide => Triphosphate + Adenosyl cobyrinate diamide | cytosol | 2.5.1.17 | WP_000509973.1 | -
5-aminolevulinate hydro-lyase (adding 5-aminolevulinate and cyclizing; porphobilinogen-forming) | 2 5-Aminolevulinate => 2 H2O + H+ + Porphobilinogen | cytosol | 4.2.1.24 | hemB | -
porphobilinogen:(4-[2-carboxyethyl]-3-[carboxymethyl]pyrrol-2-yl)methyltransferase (hydrolysing) | H2O + 4 Porphobilinogen => 4 NH3 + Hydroxymethylbilane | cytosol | 2.5.1.61, 4.3.1.8 | WP_031944408.1 | -
Hydroxymethylbilane hydro-lyase(cyclizing) | Hydroxymethylbilane <=> H2O + UroporphyrinogenIII | cytosol | 4.2.1.75 | WP_000897420.1 | -
Uroporphyrinogen-III carboxy-lyase | 4 H+ + UroporphyrinogenIII => 4 CO2 + CoproporphyrinogenIII | cytosol | 4.1.1.37 | hemE | -
Coproporphyrinogen:oxygen oxidoreductase(decarboxylating) | O2 + 2 H+ + CoproporphyrinogenIII => 2 H2O + 2 CO2 + ProtoporphyrinogenIX | cytosol | 1.3.3.3 | WP_001164614.1 | -
protoporphyrinogen oxidase | 3 O2 + ProtoporphyrinogenIX => 3 H2O2 + Protoporphyrin | cytosol | 1.3.3.4 | - | -
protoheme ferro-lyase (protoporphyrin-forming) | Protoporphyrin + Fe2+ <=> Heme + 2 H+ | cytosol | 4.99.1.1 | WP_000007331.1 | -
protoheme IX farnesyltransferase | H2O + Heme + Farnesyldiphosphate => PPi + H+ + hemeO | cytosol | 2.5.1.- | WP_000915319.1 | -
S-Adenosyl-L-methionine:uroporphyrin-III C-methyltransferase | NAD + Precorrin 2 <=> NADH + 2 H+ + Sirohydrochlorin | cytosol | 1.3.1.76 | WP_000350915.1 | -
S-Adenosyl-L-methionine:uroporphyrin-III C-methyltransferase | 2 H+ + Siroheme <=> Sirohydrochlorin + Fe2+ | cytosol | 4.99.1.4 | WP_000350915.1 | -
Fe(II):oxygen oxidoreductase | O2 + 4 H+ + 4 Fe2+ => 2 H2O + 4 fe3 | cytosol | 1.16.3.1 | ftn or WP_000678123.1 | -
(S)-4-Amino-5-oxopentanoate 4,5-aminomutase | 5-Aminolevulinate <=> L-Glutamate1-semialdehyde | cytosol | 5.4.3.8 | WP_000059223.1 | -
L-glutamate-semialdehyde: NADP+ oxidoreductase(L-glutamyl-tRNA(Glu)-forming) | NADPH + H+ + L-Glutamyl-tRNA-Glu <=> NADP + L-Glutamate1-semialdehyde + tRNA-Glu | cytosol | 1.2.1.70 | WP_000007423.1 | -
L-Glutamate:tRNA(Glu) ligase (AMP-forming) | ATP + L-Glutamate + tRNA-Glu => PPi + AMP + H+ + L-Glutamyl-tRNA-Glu | cytosol | 6.1.1.17, 6.1.1.24 | gltX | -
ATP:cobinamide Cobeta-adenosyltransferase | ATP + H+ + Cobinamide => Triphosphate + Adenosyl cobinamide | cytosol | 2.5.1.17 | WP_000509973.1 | -
Adenosyl cobinamide kinase | ATP + Adenosyl cobinamide => ADP + H+ + Adenosyl cobinamide phosphate | cytosol | 2.7.1.156 | cobU | -
Adenosyl cobinamide phosphate guanyltransferase | GTP + Adenosyl cobinamide phosphate => PPi + H+ + Adenosylcobinamide-GDP | cytosol | 2.7.7.62 | cobU | -
Adenosylcobalamin 5'-phosphate synthase | alpha-Ribazole + Adenosylcobinamide-GDP <=> H+ + GMP + Calomide | cytosol | 2.7.8.26 | WP_000187501.1 | -
rxn04413 | GTP + Adenosyl cobinamide => GDP + H+ + Adenosyl cobinamide phosphate | cytosol | 2.7.1.156 | cobU | -
ATP:cob(I)alamin Co-beta-adenosyltransferase | ATP + Cbl => Calomide + Triphosphate | cytosol | 2.5.1.17 | WP_000509973.1 | -
Nicotinate-nucleotide:dimethylbenzimidazole phospho-D-ribosyltransferase | Nicotinate ribonucleotide + Dimethylbenzimidazole <=> H+ + Niacin + alpha-Ribazole 5'-phosphate | cytosol | 2.4.2.21 | WP_001104730.1 | -
alpha-ribazole 5-phosphate phosphatase | H2O + alpha-Ribazole 5'-phosphate => Phosphate + alpha-Ribazole | cytosol | 3.1.3.73 | WP_001051578.1 | -
7(1)-hydroxychlorophyll-a:NAD+ oxidoreductase | NAD + 7(1)-Hydroxychlorophyll a => NADH + H+ + Chlorophyll b | cytosol | 1.1.1.294 | - | -

Genes: hemE, WP_031944408.1, WP_000897420.1, WP_000509973.1, gltX, WP_000915319.1, hemB, WP_000350915.1, cobU, WP_000059223.1, WP_001051578.1, WP_001164614.1, WP_000187501.1, ftn, WP_000678123.1, WP_001104730.1, WP_000007423.1, WP_000007331.1

Subsystem: Porphyrin and chlorophyll metabolism